A KEGG organism pathway
Organism: Alteromonas stellipolaris LMG 21856 (Prokaryotes > Bacteria > other Gammaproteobacteria > Alteromonas)
Genes are placed on KEGG's reference pathway by orthology. The organism may not use every step.

Reaction sequence 1
Step 1: alpha-D-Glucose => alpha-D-Glucose 6-phosphate. ATP + alpha-D-Glucose <=> ADP + alpha-D-Glucose 6-phosphate (R01786, EC 2.7.1.2). Catalysed by glucokinase: AOR13_1161.
Step 2: alpha-D-Glucose 6-phosphate <=> D-Fructose 6-phosphate (R13199, EC 5.3.1.9). Catalysed by glucose-6-phosphate isomerase: AOR13_381.
Step 3: D-Fructose 6-phosphate => D-Fructose 1,6-bisphosphate. ATP + D-Fructose 6-phosphate <=> ADP + D-Fructose 1,6-bisphosphate (R00756, EC 2.7.1.11). Catalysed by 6-phosphofructokinase 1: AOR13_1455.
Step 4: D-Fructose 1,6-bisphosphate <=> Glycerone phosphate + D-Glyceraldehyde 3-phosphate (R01068, EC 4.1.2.13). Catalysed by fructose-bisphosphate aldolase, class I: AOR13_2694.
Step 5: Glycerone phosphate <=> D-Glyceraldehyde 3-phosphate. D-Glyceraldehyde 3-phosphate <=> Glycerone phosphate (R01015, EC 5.3.1.1). Catalysed by triosephosphate isomerase (TIM): AOR13_1754.
Step 6: D-Glyceraldehyde 3-phosphate <=> 3-Phospho-D-glyceroyl phosphate. D-Glyceraldehyde 3-phosphate + Orthophosphate + NAD+ <=> 3-Phospho-D-glyceroyl phosphate + NADH + H+ (R01061, EC 1.2.1.12). Catalysed by glyceraldehyde 3-phosphate dehydrogenase (phosphorylating): AOR13_1164, AOR13_1172.
Step 7: 3-Phospho-D-glyceroyl phosphate <=> 3-Phospho-D-glycerate. ATP + 3-Phospho-D-glycerate <=> ADP + 3-Phospho-D-glyceroyl phosphate (R01512, EC 2.7.2.3). Catalysed by phosphoglycerate kinase: AOR13_2695.
Step 8: 3-Phospho-D-glycerate <=> 2-Phospho-D-glycerate. 2-Phospho-D-glycerate <=> 3-Phospho-D-glycerate (R01518, EC 5.4.2.11). Catalysed by 2,3-bisphosphoglycerate-dependent phosphoglycerate mutase: AOR13_3167.
Step 9: 2-Phospho-D-glycerate <=> Phosphoenolpyruvate. 2-Phospho-D-glycerate <=> Phosphoenolpyruvate + H2O (R00658, EC 4.2.1.11). Catalysed by enolase 1/2/3: AOR13_2603.
Step 10: Phosphoenolpyruvate => Pyruvate. ATP + Pyruvate <=> ADP + Phosphoenolpyruvate (R00200, EC 2.7.1.40). Catalysed by pyruvate kinase: AOR13_1156.

Reaction sequence 2
Step 1: Oxaloacetate => Phosphoenolpyruvate. ATP + Oxaloacetate <=> ADP + Phosphoenolpyruvate + CO2 (R00341, EC 4.1.1.49). Catalysed by phosphoenolpyruvate carboxykinase (ATP): AOR13_3663.
Step 2: Phosphoenolpyruvate <=> 2-Phospho-D-glycerate. Reaction R00658 (AOR13_2603), as in step 9 of reaction sequence 1.
Step 3: 2-Phospho-D-glycerate <=> 3-Phospho-D-glycerate. Reaction R01518 (AOR13_3167), as in step 8 of reaction sequence 1.
Step 4: 3-Phospho-D-glycerate <=> 3-Phospho-D-glyceroyl phosphate. Reaction R01512 (AOR13_2695), as in step 7 of reaction sequence 1.
Step 5: 3-Phospho-D-glyceroyl phosphate <=> D-Glyceraldehyde 3-phosphate. Reaction R01061 (AOR13_1164, AOR13_1172), as in step 6 of reaction sequence 1.
Step 6: D-Glyceraldehyde 3-phosphate <=> Glycerone phosphate. Reaction R01015 (AOR13_1754), as in step 5 of reaction sequence 1.
Step 7: Glycerone phosphate + D-Glyceraldehyde 3-phosphate <=> D-Fructose 1,6-bisphosphate. Reaction R01068 (AOR13_2694), as in step 4 of reaction sequence 1.
Step 8: D-Fructose 1,6-bisphosphate => D-Fructose 6-phosphate. D-Fructose 1,6-bisphosphate + H2O <=> D-Fructose 6-phosphate + Orthophosphate (R00762, EC 3.1.3.11). Catalysed by fructose-1,6-bisphosphatase I: AOR13_3295.

Reaction sequence 3
Step 1: Pyruvate + Thiamin diphosphate => 2-(alpha-Hydroxyethyl)thiamine diphosphate. Pyruvate + Thiamin diphosphate <=> 2-(alpha-Hydroxyethyl)thiamine diphosphate + CO2 (R00014, EC 1.2.4.1). Catalysed by pyruvate dehydrogenase E1 component: AOR13_449.
Step 2: 2-(alpha-Hydroxyethyl)thiamine diphosphate + Enzyme N6-(lipoyl)lysine <=> [Dihydrolipoyllysine-residue acetyltransferase] S-acetyldihydrolipoyllysine + Thiamin diphosphate (R03270, EC 1.2.4.1). Catalysed by pyruvate dehydrogenase E1 component: AOR13_449.
Step 3: [Dihydrolipoyllysine-residue acetyltransferase] S-acetyldihydrolipoyllysine <=> Acetyl-CoA + Enzyme N6-(dihydrolipoyl)lysine. Acetyl-CoA + Enzyme N6-(dihydrolipoyl)lysine <=> CoA + [Dihydrolipoyllysine-residue acetyltransferase] S-acetyldihydrolipoyllysine (R02569, EC 2.3.1.12). Catalysed by pyruvate dehydrogenase E2 component (dihydrolipoyllysine-residue acetyltransferase): AOR13_450.
* Alternative to steps 1-3: Pyruvate => Acetyl-CoA. Pyruvate + CoA + NAD+ <=> Acetyl-CoA + CO2 + NADH + H+ (R00209, EC 1.2.1.104). Catalysed by pyruvate dehydrogenase E1 component: AOR13_449; dihydrolipoyl dehydrogenase: AOR13_451; pyruvate dehydrogenase E2 component (dihydrolipoyllysine-residue acetyltransferase): AOR13_450.
Step 4: Enzyme N6-(dihydrolipoyl)lysine <=> Enzyme N6-(lipoyl)lysine. Enzyme N6-(dihydrolipoyl)lysine + NAD+ <=> Enzyme N6-(lipoyl)lysine + NADH + H+ (R07618, EC 1.8.1.4). Catalysed by dihydrolipoyl dehydrogenase: AOR13_451.

Further reactions
* alpha-D-Glucose <=> beta-D-Glucose (R01602, EC 5.1.3.3). Catalysed by aldose 1-epimerase: AOR13_3284.
* beta-D-Glucose => beta-D-Glucose 6-phosphate. ATP + beta-D-Glucose <=> ADP + beta-D-Glucose 6-phosphate (R01600, EC 2.7.1.2). Catalysed by glucokinase: AOR13_1161.
* alpha-D-Glucose 6-phosphate <=> beta-D-Glucose 6-phosphate (R02739, EC 5.1.3.15, 5.3.1.9). Catalysed by glucose-6-phosphate 1-epimerase: AOR13_1163; glucose-6-phosphate isomerase: AOR13_381.
* alpha-D-Glucose 6-phosphate <=> beta-D-Fructose 6-phosphate (R02740, EC 5.3.1.9). Catalysed by glucose-6-phosphate isomerase: AOR13_381.
* Pyruvate <=> Phosphoenolpyruvate. ATP + Pyruvate + H2O <=> AMP + Phosphoenolpyruvate + Orthophosphate (R00199, EC 2.7.9.2). Catalysed by pyruvate, water dikinase: AOR13_1830.
* Acetate => Acetyl-CoA. ATP + Acetate + CoA <=> AMP + Diphosphate + Acetyl-CoA (R00235, EC 6.2.1.1). Catalysed by acetyl-CoA synthetase: AOR13_20.
* Acetaldehyde <=> Acetate. Acetaldehyde + NAD+ + H2O <=> Acetate + NADH + H+ (R00710, EC 1.2.1.3). Catalysed by aldehyde dehydrogenase (NAD+): AOR13_3022.
* Acetaldehyde <=> Acetate. Acetaldehyde + NADP+ + H2O <=> Acetate + NADPH + H+ (R00711, EC 1.2.1.-). Catalysed by aldehyde dehydrogenase: AOR13_188.
* Ethanol <=> Acetaldehyde. Ethanol + NADP+ <=> Acetaldehyde + NADPH + H+ (R00746, EC 1.1.1.2). Catalysed by alcohol/geraniol dehydrogenase (NADP+): AOR13_2054.
* Ethanol <=> Acetaldehyde. Ethanol + NAD+ <=> Acetaldehyde + NADH + H+ (R00754, EC 1.1.1.1). Catalysed by S-(hydroxymethyl)glutathione dehydrogenase / alcohol dehydrogenase: AOR13_374.
* D-Glucose 1-phosphate <=> alpha-D-Glucose 6-phosphate (R00959, EC 5.4.2.2). Catalysed by phosphoglucomutase: AOR13_2028.
* D-Glucose => alpha-D-Glucose 6-phosphate. Protein N(pi)-phospho-L-histidine + D-Glucose <=> Protein histidine + alpha-D-Glucose 6-phosphate (R02738, EC 2.7.1.199). Catalysed by sugar PTS system EIIA component: AOR13_2018.
* Salicin => Salicin 6-phosphate. Protein N(pi)-phospho-L-histidine + Salicin <=> Protein histidine + Salicin 6-phosphate (R04394, EC 2.7.1.-). Catalysed by sugar PTS system EIIA component: AOR13_2018.
* Arbutin => Arbutin 6-phosphate. Protein N(pi)-phospho-L-histidine + Arbutin <=> Protein histidine + Arbutin 6-phosphate (R05132, EC 2.7.1.-). Catalysed by sugar PTS system EIIA component: AOR13_2018.
* Ethanol <=> Acetaldehyde. Ethanol + 2 Ferricytochrome c <=> 2 Ferrocytochrome c + Acetaldehyde + 2 H+ (R05198, EC 1.1.2.8). Catalysed by alcohol dehydrogenase (cytochrome c): AOR13_207.

Compounds on the reference map, across all species
Pyruvate; Acetyl-CoA; D-Glucose; Acetate; Oxaloacetate; Thiamin diphosphate; Phosphoenolpyruvate; Acetaldehyde; D-Fructose 6-phosphate; D-Glucose 1-phosphate; Glycerone phosphate; D-Glyceraldehyde 3-phosphate; (S)-Lactate; 3-Phospho-D-glycerate; beta-D-Glucose; 3-Phospho-D-glyceroyl phosphate; alpha-D-Glucose; D-Fructose 1,6-bisphosphate; Ethanol; 2-Phospho-D-glycerate; alpha-D-Glucose 6-phosphate; 2,3-Bisphospho-D-glycerate; beta-D-Glucose 6-phosphate; Salicin; 2-(alpha-Hydroxyethyl)thiamine diphosphate; Arbutin; Arbutin 6-phosphate; Salicin 6-phosphate; Enzyme N6-(lipoyl)lysine; Enzyme N6-(dihydrolipoyl)lysine; [Dihydrolipoyllysine-residue acetyltransferase] S-acetyldihydrolipoyllysine

Name of this pathway: Glycolysis / Gluconeogenesis - Alteromonas stellipolaris LMG 21856
KEGG pathway asp00010
Class: Metabolism > Carbohydrate metabolism

Glycolysis is the process of converting glucose into pyruvate and generating small amounts of ATP (energy) and NADH (reducing power). It is a central pathway that produces important precursor metabolites: six-carbon compounds of glucose-6P and fructose-6P and three-carbon compounds of glycerone-P, glyceraldehyde-3P, glycerate-3P, phosphoenolpyruvate, and pyruvate. Acetyl-CoA, another important precursor metabolite, is produced by oxidative decarboxylation of pyruvate. When the enzyme genes of this pathway are examined in completely sequenced genomes, the reaction steps of three-carbon compounds from glycerone-P to pyruvate form a conserved core module, which is found in almost all organisms and which sometimes contains operon structures in bacterial genomes. Gluconeogenesis is a synthesis pathway of glucose from noncarbohydrate precursors. It is essentially a reversal of glycolysis with minor variations of alternative paths.

Modules complete in this genome
* Glycolysis, core module involving three-carbon compounds (M00002)
* Gluconeogenesis, oxaloacetate => fructose-6P (M00003)
* Glycolysis (Embden-Meyerhof pathway), glucose => pyruvate (M00001)
* Pyruvate oxidation, pyruvate => acetyl-CoA (M00307)

Related pathways
* Citrate cycle (TCA cycle); Pentose phosphate pathway; Starch and sucrose metabolism; Pyruvate metabolism; Propanoate metabolism; Carbon fixation by Calvin cycle
